One subsystem of ELEG2014-04.16 (LewisLabUCSD/celegans_reconciliation), a genome-scale metabolic model of an organism or community that the file does not name: 47 reactions and 30 genes.

- Glc3Man9GlcNac2Asn + H2O -> Beta-D-glucose + glc2Man9GlcNac2Asn in the mitochondrion. mannosyl-oligosaccharide glucosidase (EC 3.2.1.106), encoded by F13H10.4.
- Glc3Man9GlcNac2Asn + H2O -> Beta-D-glucose + glc2Man9GlcNac2Asn in the nucleus. mannosyl-oligosaccharide glucosidase (EC 3.2.1.106), encoded by F13H10.4.
- MGn + UDP-N-acetyl-D-glucosamine -> UDP + GnGn + H+ in the cytosol. RXN909_313_c (EC 2.4.1.143), encoded by gly-20.
- an (N-acetylglucosaminyl)2-diphosphodolichol + GDP-alpha-D-mannose -> a mannosyl-(N-acetylglucosaminyl)2-diphosphodolichol + H+ + GDP in the mitochondrion. chitobiosyldiphosphodolichol β-mannosyltransferase (EC 2.4.1.142), encoded by T26A5.4.
- a mannosyl-(N-acetylglucosaminyl)2-diphosphodolichol + GDP-alpha-D-mannose -> a (mannosyl)2-(N-acetylglucosaminyl)2-diphosphodolichol + H+ + GDP in the mitochondrion. GDP-Man:Man1GlcNAc2-PP-Dol α-1,3-mannosyltransferase (EC 2.4.1.132), encoded by F09E5.2.
- a (mannosyl)2-(N-acetylglucosaminyl)2-diphosphodolichol + GDP-alpha-D-mannose -> a (mannosyl)3-(N-acetylglucosaminyl)2-diphosphodolichol + H+ + GDP in the mitochondrion. GDP-Man:Man2GlcNAc2-PP-Dol α-1,6-mannosyltransferase (EC 2.4.1.257), encoded by F09E5.2.
- man5 + UDP-N-acetyl-D-glucosamine -> UDP + man5Gn + H+ in the nucleus. RXN909_291_n (EC 2.3.1.101), encoded by gly-14.
- a dolichyl phosphate + GDP-alpha-D-mannose -> a dolichyl -beta-D-mannosyl phosphate + GDP in the nucleus. dolichyl-phosphate β-D-mannosyltransferase (EC 2.4.1.83), encoded by dpm-1.
- GDP-alpha-D-mannose + a lipid-linked oligosaccharide -> Man(2)GlcNAc(2)-PP-Dol + a lipid-linked -alpha(1 -3)-D-mannosyl-D-mannose-oligosaccharide in the mitochondrion. Glycolipid 3-α-mannosyltransferase (EC 2.4.1.132), encoded by F09E5.2.
- GDP-alpha-D-mannose + Man(2)GlcNAc(2)-PP-Dol -> GDP + Man(3)GlcNAc(2)-PP-Dol in the mitochondrion. RXN3O_378_m (EC 2.4.1.-), encoded by F09E5.2.
- GDP-alpha-D-mannose + a lipid-linked oligosaccharide -> Man(2)GlcNAc(2)-PP-Dol + a lipid-linked -alpha(1 -3)-D-mannosyl-D-mannose-oligosaccharide in the cytosol. Glycolipid 3-α-mannosyltransferase (EC 2.4.1.132), encoded by F09E5.2.
- GDP-alpha-D-mannose + Man(2)GlcNAc(2)-PP-Dol -> GDP + Man(3)GlcNAc(2)-PP-Dol in the cytosol. RXN3O_378_c (EC 2.4.1.-), encoded by F09E5.2.
- GDP-alpha-D-mannose + Man(3)GlcNAc(2)-PP-Dol -> GDP + Man(4)GlcNAc(2)-PP-Dol in the cytosol. RXN3O_379_c (EC 2.4.1.-), encoded by B0361.8.
- GDP-alpha-D-mannose + Man(4)GlcNAc(2)-PP-Dol -> GDP + Man(5)GlcNAc(2)-PP-Dol in the cytosol. Glycolipid 2-α-mannosyltransferase (EC 2.4.1.131), encoded by B0361.8.
- a dolichyl -beta-D-mannosyl phosphate + Man(5)GlcNAc(2)-PP-Dol -> a dolichyl phosphate + Man(6)GlcNAc(2)-PP-Dol in the cytosol. RXN3O_291_c (EC 2.4.1.130), encoded by K09E4.2.
- a dolichyl -beta-D-mannosyl phosphate + Man(6)GlcNAc(2)-PP-Dol -> a dolichyl phosphate + Man(7)GlcNAc(2)-PP-Dol in the cytosol. RXN3O_3_c (EC 2.4.1.130), encoded by C14A4.3.
- a dolichyl -beta-D-mannosyl phosphate + Man(7)GlcNAc(2)-PP-Dol -> a dolichyl phosphate + Man(8)GlcNAc(2)-PP-Dol in the cytosol. RXN3O_11_c (EC 2.4.1.130), encoded by ZC513.5.
- a dolichyl -beta-D-mannosyl phosphate + Man(8)GlcNAc(2)-PP-Dol -> a dolichyl phosphate + Man(9)GlcNAc(2)-PP-Dol in the cytosol. RXN3O_259_c (EC 2.4.1.130), encoded by C14A4.3.
- a dolichyl -beta-D-glucosyl phosphate + Man(9)GlcNAc(2)-PP-Dol -> a dolichyl phosphate + Glc(1)Man(9)GlcNAc(2)-PP-Dol in the cytosol. RXN3O_411_c (EC 2.4.1.-), encoded by C08B11.8.
- a dolichyl -beta-D-glucosyl phosphate + Glc(1)Man(9)GlcNAc(2)-PP-Dol -> a dolichyl phosphate + Glc(2)Man(9)GlcNac(2)-PP-Dol in the cytosol. RXN3O_412_c (EC 2.4.1.-), encoded by C08H9.3.
- a dolichyl -beta-D-glucosyl phosphate + Glc(2)Man(9)GlcNac(2)-PP-Dol -> a dolichyl phosphate + Glc(3)Man(9)GlcNAc(2)-PP-Dol in the cytosol. RXN3O_413_c (EC 2.4.1.-), encoded by tag-179.
- Glc(3)Man(9)GlcNAc(2)-PP-Dol + a [protein]-L-asparagine <-> a dolichyl phosphate + Glc3Man9GlcNac2Asn + H+ in the cytosol. Dolichyl-diphosphooligosaccharide--protein glycosyltransferase (EC 2.4.99.18), encoded by (T12A2.2) or (T22D1.4 and ostb-1 and F57B10.10 and ZK686.3).
- UDP-D-glucose + a dolichyl phosphate -> a dolichyl -beta-D-glucosyl phosphate + UDP in the cytosol. dolichyl-phosphate β-glucosyltransferase (EC 2.4.1.117), encoded by H43I07.3.
- a glucosyl-(mannosyl)9-(N-acetylglucosaminyl)2-diphosphodolichol + a dolichyl -beta-D-glucosyl phosphate -> a (glucosyl)2(mannosyl)9-(N-acetylglucosaminyl)2-diphosphodolichol + a dolichyl phosphate + H+ in the cytosol. Dol-P-Glc:Glc1Man9GlcNAc2-PP-Dol                        α-1,3-glucosyltransferase (EC 2.4.1.265), no gene assigned.
- a (glucosyl)2(mannosyl)9-(N-acetylglucosaminyl)2-diphosphodolichol + a dolichyl -beta-D-glucosyl phosphate -> an oligosaccharide-diphosphodolichol + a dolichyl phosphate + H+ in the cytosol. Dol-P-Glc:Glc2Man9GlcNAc2-PP-Dolα-1,2-glucosyltransferase (EC 2.4.1.256), no gene assigned.
- a dolichyl phosphate + GDP-alpha-D-mannose -> a dolichyl -beta-D-mannosyl phosphate + GDP in the cytosol. dolichyl-phosphate β-D-mannosyltransferase (EC 2.4.1.83), encoded by (dpm-3) or (dpm-1).
- a (mannosyl)6-(N-acetylglucosaminyl)2-diphosphodolichol + a dolichyl -beta-D-mannosyl phosphate -> a (mannosyl)7-(N-acetylglucosaminyl)2-diphosphodolichol + a dolichyl phosphate + H+ in the cytosol. Dol-P-Man:Man6GlcNAc2                       -PP-Dol α-1,2-mannosyltransferase (EC 2.4.1.259), encoded by C14A4.3.
- a (mannosyl)7-(N-acetylglucosaminyl)2-diphosphodolichol + a dolichyl -beta-D-mannosyl phosphate -> a (mannosyl)8-(N-acetylglucosaminyl)2-diphosphodolichol + a dolichyl phosphate + H+ in the cytosol. Dol-P-Man:Man7GlcNAc2                       -PP-Dol α-1,6-mannosyltransferase (EC 2.4.1.260), encoded by ZC513.5.
- a (mannosyl)8-(N-acetylglucosaminyl)2-diphosphodolichol + a dolichyl -beta-D-mannosyl phosphate -> a (mannosyl)9-(N-acetylglucosaminyl)2-diphosphodolichol + a dolichyl phosphate + H+ in the cytosol. Dol-P-Man:Man8GlcNAc2                       -PP-Dol α-1,2-mannosyltransferase (EC 2.4.1.261), encoded by C14A4.3.
- a (mannosyl)9-(N-acetylglucosaminyl)2-diphosphodolichol + a dolichyl -beta-D-glucosyl phosphate -> a glucosyl-(mannosyl)9-(N-acetylglucosaminyl)2-diphosphodolichol + a dolichyl phosphate + H+ in the cytosol. Dol-P-Glc:Man9GlcNAc2                       -PP-Dol α-1,3-glucosyltransferase (EC 2.4.1.267), encoded by C08B11.8.
- a dolichyl phosphate + UDP-N-acetyl-D-glucosamine -> an N-acetylglucosaminyl-diphosphodolichol + uridine-5-phosphate in the cytosol. UDP-N-acetylglucosamine—dolichyl-phosphate                        N-acetylglucosaminephosphotransferase (EC 2.7.8.15), encoded by Y60A3A.14.
- an N-acetylglucosaminyl-diphosphodolichol + UDP-N-acetyl-D-glucosamine -> an (N-acetylglucosaminyl)2-diphosphodolichol + H+ + UDP in the cytosol. N-acetylglucosaminyldiphosphodolichol                        N-acetylglucosaminyltransferase (EC 2.4.1.141), encoded by hpo-17.
- an (N-acetylglucosaminyl)2-diphosphodolichol + GDP-alpha-D-mannose -> a mannosyl-(N-acetylglucosaminyl)2-diphosphodolichol + H+ + GDP in the cytosol. chitobiosyldiphosphodolichol β-mannosyltransferase (EC 2.4.1.142), encoded by T26A5.4.
- a mannosyl-(N-acetylglucosaminyl)2-diphosphodolichol + GDP-alpha-D-mannose -> a (mannosyl)2-(N-acetylglucosaminyl)2-diphosphodolichol + H+ + GDP in the cytosol. GDP-Man:Man1GlcNAc2-PP-Dol α-1,3-mannosyltransferase (EC 2.4.1.132), encoded by F09E5.2.
- a (mannosyl)2-(N-acetylglucosaminyl)2-diphosphodolichol + GDP-alpha-D-mannose -> a (mannosyl)3-(N-acetylglucosaminyl)2-diphosphodolichol + H+ + GDP in the cytosol. GDP-Man:Man2GlcNAc2-PP-Dol α-1,6-mannosyltransferase (EC 2.4.1.257), encoded by F09E5.2.
- a (mannosyl)3-(N-acetylglucosaminyl)2-diphosphodolichol + GDP-alpha-D-mannose -> a (mannosyl)5-(N-acetylglucosaminyl)2-diphosphodolichol + 2 GDP + 2 H+ in the cytosol. GDP-Man:Man3GlcNAc2-PP-Dol α-1,2-mannosyltransferase (EC 2.4.1.131), encoded by B0361.8.
- a (mannosyl)5-(N-acetylglucosaminyl)2-diphosphodolichol + a dolichyl -beta-D-mannosyl phosphate -> a (mannosyl)6-(N-acetylglucosaminyl)2-diphosphodolichol + a dolichyl phosphate + H+ in the cytosol. Dol-P-Man:Man5GlcNAc2                       -PP-Dol α-1,3-mannosyltransferase (EC 2.4.1.258), no gene assigned.
- GDP-alpha-D-mannose + a mannosyl-(N-acetylglucosaminyl)2-diphosphodolichol -> GDP + Man(2)GlcNAc(2)-PP-Dol in the cytosol. RXN909_341_c (EC 2.4.1.-), no gene assigned.
- Glc3Man9GlcNac2Asn + H2O -> Beta-D-glucose + glc2Man9GlcNac2Asn in the cytosol. mannosyl-oligosaccharide glucosidase (EC 3.2.1.106), encoded by F13H10.4.
- glc2Man9GlcNac2Asn + H2O -> Beta-D-glucose + glc1Man9GlcNac2Asn in the cytosol. RXN909_282_c (EC 3.2.1.84), encoded by (aagr-3) or (aagr-4).
- glc1Man9GlcNac2Asn + H2O -> Beta-D-glucose + man9GlcNac2Asn in the cytosol. RXN909_281_c (EC 3.2.1.84), encoded by (aagr-4) or (aagr-3).
- man9GlcNac2Asn + H2O -> man8GlcNac2Asn + D-mannose in the cytosol. RXN909_283_c (EC 3.2.1.113), encoded by (T03G11.4) or (ZC410.3) or (D2030.1).
- man8GlcNac2Asn + H2O -> man7GlcNac2Asn + D-mannose in the cytosol. RXN909_284_c (EC 3.2.1.113), encoded by (T03G11.4) or (ZC410.3) or (D2030.1).
- man7GlcNac2Asn + H2O -> man6GlcNac2Asn + D-mannose in the cytosol. RXN909_285_c (EC 3.2.1.113), encoded by (T03G11.4) or (ZC410.3) or (D2030.1).
- man6GlcNac2Asn + H2O -> man5 + D-mannose in the cytosol. RXN909_286_c (EC 3.2.1.113), no gene assigned.
- man5 + 2 H2O -> MM + 2 D-mannose in the cytosol. mannosyl-oligosaccharide 1,3-1,6-α-mannosidase (EC 3.2.1.114), encoded by aman-2.
- man5 + UDP-N-acetyl-D-glucosamine -> UDP + man5Gn + H+ in the cytosol. RXN909_291_c (EC 2.3.1.101), encoded by (gly-14) or (gly-12) or (gly-13).

Subsystem: N-glycan biosynthesis